One subsystem of AGORA2 Salmonella enterica subsp enterica serovar Newport str CVM 19536, a genome-scale metabolic model of Salmonella enterica subsp enterica serovar Newport str CVM 19536, version 2.01: 7 reactions and 8 genes.

reaction | equation | compartment | EC | gene rule | PMID
alpha-L-fucoside fucohydrolase | alpha-L-Fucoside + H2O <-> L-fucose + alcohol | cytosol | - | WP_000024778.1 | -
CMP-N-acetylneuraminate:alpha-N-acetylneuraminyl-2,3-beta-D-galactoside alpha-2,8-N-acetylneuraminyltransferase | CMP-N-acetyl-beta-neuraminate(2-) + alpha-N-acetylneuraminosyl-(2->3)-beta-D-galactosyl-(1->4)-beta-D-glucosylceramide(1-) <-> CMP + GD3 + H+ | cytosol | - | SEEN536_RS37965 or WP_000348076.1 | -
CMP-N-acetylneuraminate:alpha-N-acetylneuraminyl-2,3-beta-D-galactoside alpha-2,8-N-acetylneuraminyltransferase | alpha-N-Acetylneuraminyl-2,3-beta-D-galactosyl-R + CMP-N-acetyl-beta-neuraminate(2-) <-> alpha-N-Acetylneuraminyl-2,8-alpha-N-acetylneuraminyl-2,3-beta-D- galactosyl-R + CMP + H+ | cytosol | - | WP_000348076.1 or SEEN536_RS37965 | -
Acylneuraminyl hydrolase | N-acetylneuraminate + GT1b <-> GQ1 + H2O | cytosol | - | SEEN536_RS24725 or WP_000871555.1 | -
Acylneuraminyl hydrolase | N-acetylneuraminate + D-galactosyl-N-acylsphingosine + H+ <-> N-Acetylneuraminyl-Galactosylceramide + H2O | cytosol | - | SEEN536_RS24725 or WP_000871555.1 | -
Dolichyl-beta-D-mannosyl-phosphate dolichylphosphohydrolase | Dolichyl phosphate D-mannose, human liver homolog + 10 H2O <-> dolichyl phosphate(2-) + 10 H+ + 10 D-Mannose | cytosol | - | WP_000595628.1 | -
UDP-alpha-D-galactose:D-galactosyl-(1->4)-beta-D-glucosyl-R 3-beta-galactosyltransferase | D-Galactosyl-1,4-beta-D-glucosyl-R + UDP-D-galactose(2-) <-> D-Galactosyl-1,3-beta-D-galactosyl-1,4-beta-D-glucosyl-R + H+ + UDP | cytosol | - | WP_000741220.1 or SEEN536_RS27405 | -

Subsystem: N-glycan degradation